One subsystem of nodulatedPlant (diCenzo-Lab/011_2023_Soybean_FBA), a genome-scale metabolic model of an organism or community that the file does not name: 16 reactions and 31 genes.
The model file names no subsystems; reactions are grouped by the subsystem or pathway that their identifiers have in BiGG, VMH, KEGG or MetaCyc, so a group may be only a fragment of its pathway.

1. Bacteroid_PHEOOR
   Bacteroid_o2 + Bacteroid_phe__L => Bacteroid_co2 + Bacteroid_h2o + Bacteroid_pad  (cytosol)
   Genes: Bacteroid_blr0778

2. Bacteroid_DAAD
   Bacteroid_acceptor + Bacteroid_h2o + Bacteroid_phe__D => Bacteroid_donorh2 + Bacteroid_nh3 + Bacteroid_phpyr  (cytosol)
   Genes: Bacteroid_bll4301 or Bacteroid_bll6812 or Bacteroid_blr2222

3. Bacteroid_PHETA2
   Bacteroid_akg + Bacteroid_phe__D <=> Bacteroid_glu__D + Bacteroid_phpyr  (cytosol)
   Genes: Bacteroid_bll7596

4. Bacteroid_ECOAHt2
   Bacteroid_23dhacoa + Bacteroid_h2o => Bacteroid_3hadpcoa  (cytosol)
   Genes: Bacteroid_bll3036 or Bacteroid_blr3445 or Bacteroid_blr3956 or Bacteroid_blr7268

5. Bacteroid_HADPCOADH3
   Bacteroid_3hadpcoa + Bacteroid_nad => Bacteroid_h + Bacteroid_nadh + Bacteroid_oxadpcoa  (cytosol)
   Genes: Bacteroid_bll6223 or Bacteroid_blr1379 or Bacteroid_blr6087

6. Bacteroid_EDACI
   Bacteroid_2edaccoa <=> Bacteroid_2oxpaccoa + 4 Bacteroid_h  (cytosol)
   Genes: Bacteroid_bll0143 or Bacteroid_blr2230 or Bacteroid_blr2943

7. Bacteroid_OYCH
   Bacteroid_2oxpaccoa + Bacteroid_h2o => Bacteroid_3oxdhscoasa  (cytosol)

8. Bacteroid_ODCSOR
   Bacteroid_3oxdhscoasa + Bacteroid_h2o + Bacteroid_nadp => Bacteroid_3oxdhscoa + 2 Bacteroid_h + Bacteroid_nadph  (cytosol)

9. Bacteroid_DACADHT
   Bacteroid_3oxdhscoa + Bacteroid_coa => Bacteroid_23dhacoa + Bacteroid_accoa  (cytosol)
   Genes: Bacteroid_bll0143 or Bacteroid_blr2230 or Bacteroid_blr2943

10. Bacteroid_PACCOAE
   5 Bacteroid_h + Bacteroid_nadph + Bacteroid_o2 + Bacteroid_phaccoa => Bacteroid_2edaccoa + Bacteroid_h2o + Bacteroid_nadp  (cytosol)
   Genes: Bacteroid_blr2891 and Bacteroid_blr2893 and Bacteroid_blr2894 and Bacteroid_blr2895 and Bacteroid_bsr2892

11. Bacteroid_PADAH
   Bacteroid_h2o + Bacteroid_pad => Bacteroid_nh3 + Bacteroid_pac  (cytosol)
   Genes: Bacteroid_bll0198 or Bacteroid_bll0246 or Bacteroid_bll2914 or Bacteroid_bll3874 or Bacteroid_bll5806 or Bacteroid_bll6733 or Bacteroid_blr0973 or Bacteroid_blr7896

12. Bacteroid_PAC3HO
   Bacteroid_pac => Bacteroid_3hoxpac  (cytosol)

13. Bacteroid_PAC4HO
   Bacteroid_pac => Bacteroid_4hphac  (cytosol)

14. Bacteroid_PACCOAL
   Bacteroid_atp + Bacteroid_coa + Bacteroid_pac => Bacteroid_amp + Bacteroid_phaccoa + Bacteroid_ppi  (cytosol)
   Genes: Bacteroid_blr2897 or Bacteroid_blr5969

15. Bacteroid_PHACTE
   Bacteroid_h2o + Bacteroid_phaccoa => Bacteroid_coa + Bacteroid_h + Bacteroid_pac  (cytosol)
   Genes: Bacteroid_blr2896

16. Bacteroid_3OXACOA
   Bacteroid_coa + Bacteroid_oxadpcoa => Bacteroid_accoa + Bacteroid_succoa  (cytosol)

Subsystem: bja00360